Lipopolysaccharide Biosynthesis / Recycling in an organism or community that the file does not name
Subsystem of EcuniculiEC3 (maureencarey/paradigm), a genome-scale metabolic model of an organism or community that the file does not name. It holds 17 reactions and 6 genes.
The model file names no subsystems; reactions are grouped by the subsystem or pathway that their identifiers have in BiGG, VMH, KEGG or MetaCyc, so a group may be only a fragment of its pathway.

1. D-glycero-D-manno-hepose 1-phosphate adenyltransferase (GMHEPAT), EC 2.7.7.70
   ATP + D-Glycero-D-manno-heptose 1-phosphate + H+ → ADP-D-glycero-D-manno-heptose + Diphosphate  (cytoplasm)
   Genes: AEWR_110860-t26_1-p1
   Rhea 27466, 27468; KEGG R05644; MetaNetX MNXR100378

2. D-glycero-D-manno-heptose 7-phosphate kinase (GMHEPK)
   ATP + D-Glycero-D-manno-heptose 7-phosphate → ADP + D-Glycero-D-manno-heptose 1,7-bisphosphate + H+  (cytoplasm)
   Genes: AEWR_110860-t26_1-p1
   MetaNetX MNXR143147

3. Geobacter metallireucens modelified lipid A transport via ABC system (periplasm) (GM1LIPAabcppc)
   ATP [cytoplasm] + H2O [cytoplasm] + Heptosyl-glucosyl-heptosyl-heptosyl-kdo2-lipidA [cytoplasm] → ADP [cytoplasm] + H+ [cytoplasm] + Heptosyl-glucosyl-heptosyl-heptosyl-kdo2-lipidA [extracellular] + Phosphate [cytoplasm]
   Genes: AEWR_030150-t26_1-p1
   MetaNetX MNXR100373

4. Geobacter metallireucens modelified lipid A transport via ABC system (periplasm) (GM2LIPAabcppc)
   ATP [cytoplasm] + H2O [cytoplasm] + Heptosyl-glucosyl-heptosyl-heptosyl-kdo2-lipidA (glucosediamine) [cytoplasm] → ADP [cytoplasm] + H+ [cytoplasm] + Heptosyl-glucosyl-heptosyl-heptosyl-kdo2-lipidA (glucosediamine) [extracellular] + Phosphate [cytoplasm]
   Genes: AEWR_030150-t26_1-p1
   MetaNetX MNXR100375

5. KDO(2)-lipid IV A transport via ABC system (periplasm to extracellular) (K2L4Aabctexc)
   ATP [cytoplasm] + H2O [cytoplasm] + KDO(2)-lipid IV(A) [extracellular] → ADP [cytoplasm] + H+ [cytoplasm] + KDO(2)-lipid IV(A) [cytoplasm] + Phosphate [cytoplasm]
   Genes: AEWR_080070-t26_1-p1 or AEWR_101460-t26_1-p1
   MetaNetX MNXR100900

6. O16 antigen (x4) core oligosaccharide lipid A transport via ABC system (periplasm to extracellular) (O16A4COLIPAabctexc)
   ATP [cytoplasm] + H2O [cytoplasm] + (O16 antigen)x4 core oligosaccharide lipid A [extracellular] → ADP [cytoplasm] + H+ [cytoplasm] + (O16 antigen)x4 core oligosaccharide lipid A [cytoplasm] + Phosphate [cytoplasm]
   Genes: AEWR_080070-t26_1-p1 or AEWR_101460-t26_1-p1
   MetaNetX MNXR102075

7. Phosphoethanolamine lipid IVa transport via vector periplasm to extracellular (ENLIPIDAt1exc)
   Periplasmic lipid A binding protein + 1' Phosphoethanolamin lipidIVa → 1' Phosphoethanolamin lipidIVa  (extracellular)
   Genes: AEWR_080070-t26_1-p1 or AEWR_101460-t26_1-p1
   MetaNetX MNXR138264

8. Phosphoethanolamine lipid A transport via ABC system (periplasm to extracellular) (ENLIPAabctexc)
   ATP [cytoplasm] + Phosphoethanolamine KDO(2)-lipid (A) [extracellular] + H2O [cytoplasm] → ADP [cytoplasm] + Phosphoethanolamine KDO(2)-lipid (A) [cytoplasm] + H+ [cytoplasm] + Phosphate [cytoplasm]
   Genes: AEWR_080070-t26_1-p1 or AEWR_101460-t26_1-p1
   MetaNetX MNXR97922

9. Core oligosaccharide lipid A diphosphate transport via ABC system (periplasm to extracellular) (COLIPAPabctexc)
   ATP [cytoplasm] + Core oligosaccharide lipid A diphosphate [extracellular] + H2O [cytoplasm] → ADP [cytoplasm] + Core oligosaccharide lipid A diphosphate [cytoplasm] + H+ [cytoplasm] + Phosphate [cytoplasm]
   Genes: AEWR_080070-t26_1-p1 or AEWR_101460-t26_1-p1
   MetaNetX MNXR96843

10. Arabinose modified core oligosaccharide lipid A transport via ABC system (periplasm to extracellular) (ACOLIPAabctexc)
   4-Amino-4-deoxy-L-arabinose modified core oligosaccharide lipid A [extracellular] + ATP [cytoplasm] + H2O [cytoplasm] → 4-Amino-4-deoxy-L-arabinose modified core oligosaccharide lipid A [cytoplasm] + ADP [cytoplasm] + H+ [cytoplasm] + Phosphate [cytoplasm]
   Genes: AEWR_080070-t26_1-p1 or AEWR_101460-t26_1-p1
   MetaNetX MNXR95378

11. Enterobacterial common antigen (x4) core oligosaccharide lipid A transport via ABC system (periplasm to extracellular) (ECA4COLIPAabctexc)
   ATP [cytoplasm] + (enterobacterial common antigen)x4 core oligosaccharide lipid A [extracellular] + H2O [cytoplasm] → ADP [cytoplasm] + (enterobacterial common antigen)x4 core oligosaccharide lipid A [cytoplasm] + H+ [cytoplasm] + Phosphate [cytoplasm]
   Genes: AEWR_080070-t26_1-p1 or AEWR_101460-t26_1-p1
   MetaNetX MNXR97871

12. Lipid A transport via ABC system (periplasm to extracellular) (LIPAabctexc)
   ATP [cytoplasm] + H2O [cytoplasm] + KDO(2)-lipid (A) [extracellular] → ADP [cytoplasm] + H+ [cytoplasm] + KDO(2)-lipid (A) [cytoplasm] + Phosphate [cytoplasm]
   Genes: AEWR_080070-t26_1-p1 or AEWR_101460-t26_1-p1
   MetaNetX MNXR101083

13. Lipid A transport via ABC system (periplasm) (LIPAabcppc)
   ATP [cytoplasm] + H2O [cytoplasm] + KDO(2)-lipid (A) [cytoplasm] → ADP [cytoplasm] + H+ [cytoplasm] + KDO(2)-lipid (A) [extracellular] + Phosphate [cytoplasm]
   Genes: AEWR_030150-t26_1-p1 or AEWR_101160-t26_1-p1 or AEWR_111190-t26_1-p1
   Rhea 35252, 35253; MetaNetX MNXR101082

14. Core oligosaccharide lipid A transport via ABC system (periplasm) (COLIPAabcppc)
   ATP [cytoplasm] + Core oligosaccharide lipid A [cytoplasm] + H2O [cytoplasm] → ADP [cytoplasm] + Core oligosaccharide lipid A [extracellular] + H+ [cytoplasm] + Phosphate [cytoplasm]
   Genes: AEWR_101160-t26_1-p1 or AEWR_111190-t26_1-p1
   MetaNetX MNXR96844

15. Core oligosaccharide lipid A transport via ABC system (periplasm to extracellular) (COLIPAabctexc)
   ATP [cytoplasm] + Core oligosaccharide lipid A [extracellular] + H2O [cytoplasm] → ADP [cytoplasm] + Core oligosaccharide lipid A [cytoplasm] + H+ [cytoplasm] + Phosphate [cytoplasm]
   Genes: AEWR_080070-t26_1-p1 or AEWR_101460-t26_1-p1
   MetaNetX MNXR96845

16. Cold lipid A transport via ABC system (periplasm to extracellular) (CLIPAabctexc)
   ATP [cytoplasm] + H2O [cytoplasm] + Cold adapted KDO(2)-lipid (A) [extracellular] → ADP [cytoplasm] + H+ [cytoplasm] + Cold adapted KDO(2)-lipid (A) [cytoplasm] + Phosphate [cytoplasm]
   Genes: AEWR_080070-t26_1-p1 or AEWR_101460-t26_1-p1
   MetaNetX MNXR96766

17. Lipid (cold) A transport via ABC system (periplasm) (LIPACabcppc)
   ATP [cytoplasm] + H2O [cytoplasm] + Cold adapted KDO(2)-lipid (A) [cytoplasm] → ADP [cytoplasm] + H+ [cytoplasm] + Cold adapted KDO(2)-lipid (A) [extracellular] + Phosphate [cytoplasm]
   Genes: AEWR_101160-t26_1-p1 or AEWR_111190-t26_1-p1
   MetaNetX MNXR101077